One subsystem of AGORA2 Cutibacterium acnes HL072PA1, a genome-scale metabolic model of Cutibacterium acnes HL072PA1, version 2.01: 154 reactions and 64 genes (part 1 of 2).

reaction | equation | compartment | EC | gene rule | PMID
2-Acyl-1-(1-alkenyl)-sn-glycero-3-phosphate hydrolase | 2-Acyl-1-(1-Alkenyl)-Sn-Glycero-3-Phosphate + H2O <-> 1-Alkenyl-2-acylglycerol + 2 H+ + phosphate | cytosol | - | WP_032497236.1 | -
CDPcholine:1-alkenyl-2-acylglycerol cholinephosphotransferase | 1-Alkenyl-2-acylglycerol + CDPcholine <-> Choline plasmalogen + CMP + H+ | cytosol | - | WP_002525202.1 | -
1-tetradecanoyl-sn-glycerol 3-phosphate O-acyltransferase (n-C12:0) | 1-acyl-sn-glycerol 3-phosphate(2-) + Dodecanoyl-ACP (n-C12:0ACP) -> acyl carrier protein + 1,2-didodecanoyl-sn-glycerol 3-phosphate | cytosol | 2.3.1.51 | WP_002515343.1 or HMPREF9572_RS09135 or HMPREF9572_RS06225 or WP_002516470.1 or HMPREF9572_RS03235 or WP_002516511.1 or WP_002515236.1 | -
2-methylbutanoyl-CoA[acyl-carrier-protein] transferase | 2-methylbutanoyl-CoA(4-) + acyl carrier protein <-> 2-methylbutanoyl-ACP,2-methylbutyryl-ACP + CoA | cytosol | 2.3.1.180 | HMPREF9572_RS05050 | -
14-methyl-hexa-decanoyl-ACP[acyl-carrier-protein] transferase | 14-methyl-hexa-decanoyl-ACP + CoA <-> acyl carrier protein + fa12coa,Anteiso-C17:0 CoA Anteisoheptadecanoyl-CoA | cytosol | 2.3.1.180 | HMPREF9572_RS05050 | -
12-methyl-tetra-decanoyl-ACP[acyl-carrier-protein] transferase | 12-methyl-tetra-decanoyl-ACP + CoA <-> acyl carrier protein + fa4coa,Anteiso-C15:0 CoA Anteisopentadecanoyl-CoA | cytosol | 2.3.1.180 | HMPREF9572_RS05050 | -
2-methylpropionyl-CoA[acyl-carrier-protein] transferase | acyl carrier protein + isobutyryl-CoA(4-) <-> 2-methylpropionyl-ACP,isobutyryl-ACP + CoA | cytosol | 2.3.1.180 | HMPREF9572_RS05050 | -
14-methyl-pentadecanoyl-ACP[acyl-carrier-protein] transferase | 14-methyl-pentadecanoyl-ACP + CoA <-> acyl carrier protein + fa6coa,Iso-C16:0 CoA Isohexadecanoyl-CoA | cytosol | 2.3.1.180 | HMPREF9572_RS05050 | -
15-methyl-hexa-decanoyl-ACP[acyl-carrier-protein] transferase | 15-methyl-hexa-decanoyl-ACP + CoA <-> acyl carrier protein + fa11coa, Iso-C17:0 CoA Isoheptadecanoyl-CoA | cytosol | 2.3.1.180 | HMPREF9572_RS05050 | -
13-methyl-tetra-decanoyl-ACP[acyl-carrier-protein] transferase | 13-methyl-tetra-decanoyl-ACP + CoA <-> acyl carrier protein + fa3coa,Iso-C15:0 CoA Isopentadecanoyl-CoA | cytosol | 2.3.1.180 | HMPREF9572_RS05050 | -
12-methyl-tridecanoyl-ACP[acyl-carrier-protein] transferase | 12-methyl-tridecanoyl-ACP + CoA <-> acyl carrier protein + fa1coa,Iso-C14:0 CoA Isotetradecanoyl-CoA | cytosol | 2.3.1.180 | HMPREF9572_RS05050 | -
3-methylbutanoyl-CoA[acyl-carrier-protein] transferase | acyl carrier protein + Isovaleryl-CoA <-> 3-methylbutanoyl-ACP,isovaleryl-ACP + CoA | cytosol | 2.3.1.180 | HMPREF9572_RS05050 | -
hexadecanoyl-ACP[acyl-carrier-protein] transferase | CoA + Palmitoyl-ACP (n-C16:0ACP) <-> acyl carrier protein + Palmitoyl-CoA (n-C16:0CoA) | cytosol | 2.3.1.180 | HMPREF9572_RS05050 | -
stearyl-ACP[acyl-carrier-protein] transferase | CoA + Octadecanoyl-ACP (n-C18:0ACP) <-> acyl carrier protein + Stearoyl-CoA (n-C18:0CoA) | cytosol | 2.3.1.180 | HMPREF9572_RS05050 | -
tetradecanoyl-ACP[acyl-carrier-protein] transferase | CoA + Myristoyl-ACP (n-C14:0ACP) <-> acyl carrier protein + Tetradecanoyl-CoA (n-C14:0CoA) | cytosol | 2.3.1.180 | HMPREF9572_RS05050 | -
myristoyl-1-acylglycerol-3-phosphate O-acyltransferase | 1-tetradecanoyl-sn-glycerol 3-phosphate + Tetradecanoyl-CoA (n-C14:0CoA) -> CoA + 1,2-ditetradecanoyl-sn-glycerol 3-phosphate | cytosol | 2.3.1.51 | WP_002515236.1 or WP_002516511.1 or WP_002516470.1 or HMPREF9572_RS03235 or HMPREF9572_RS06225 or HMPREF9572_RS09135 or WP_002515343.1 | -
CDP-diacylglycerol synthetase (n-C14:0) | CTP + H+ + 1,2-ditetradecanoyl-sn-glycerol 3-phosphate -> CDP-1,2-ditetradecanoylglycerol + Diphosphate | cytosol | 2.7.7.41 | WP_002543449.1 or HMPREF9572_RS07800 | -
Phosphatidylglycerol synthase (n-C14:0) | CDP-1,2-ditetradecanoylglycerol + Glycerol 3-phosphate -> CMP + H+ + Phosphatidylglycerophosphate (ditetradecanoyl, n-C14:0) | cytosol | 2.7.8.5 | WP_002515483.1 or WP_002518986.1 or WP_002513638.1 or HMPREF9572_RS04575 or HMPREF9572_RS04940 or HMPREF9572_RS04570 | -
stearoyl-1-acylglycerol-3-phosphate O-acyltransferase | 1-octadecanoyl-sn-glycerol 3-phosphate + Stearoyl-CoA (n-C18:0CoA) -> CoA + 1,2-dioctadecanoyl-sn-glycerol 3-phosphate | cytosol | 2.3.1.51 | WP_002515343.1 or HMPREF9572_RS06225 or HMPREF9572_RS09135 or HMPREF9572_RS03235 or WP_002516470.1 or WP_002515236.1 or WP_002516511.1 | -
CDP-diacylglycerol synthetase (n-C18:0) | CTP + H+ + 1,2-dioctadecanoyl-sn-glycerol 3-phosphate -> CDP-1,2-dioctadecanoylglycerol + Diphosphate | cytosol | 2.7.7.41 | WP_002543449.1 or HMPREF9572_RS07800 | -
Phosphatidylglycerol synthase (n-C18:0) | CDP-1,2-dioctadecanoylglycerol + Glycerol 3-phosphate -> CMP + H+ + Phosphatidylglycerophosphate (dioctadecanoyl, n-C18:0) | cytosol | 2.7.8.5 | HMPREF9572_RS04570 or HMPREF9572_RS04575 or HMPREF9572_RS04940 or WP_002513638.1 or WP_002518986.1 or WP_002515483.1 | -
phosphatidylglycerol phosphate phosphatase (n-C18:0) | H2O + Phosphatidylglycerophosphate (dioctadecanoyl, n-C18:0) -> Phosphatidylglycerol (dioctadecanoyl, n-C18:0) + phosphate | cytosol | 3.1.3.27 | - | -
stearoyl-cardiolipin synthase | 2 Phosphatidylglycerol (dioctadecanoyl, n-C18:0) <-> cardiolipin (tetraoctadecanoyl, n-C18:0) + Glycerol | cytosol | 2.7.8.- | - | -
anteisoheptadecanoyl-cardiolipin synthase | 2 Phosphatidylglycerol (14-methyl-hexadecanoyl, anteiso-C17) <-> cardiolipin (14-methyl-hexadecanoyl, anteiso-C17) + Glycerol | cytosol | 2.7.8.- | - | -
isoheptadecanoyl-cardiolipin synthase | 2 Phosphatidylglycerol (15-methyl-hexadecanoyl, iso-C17) <-> cardiolipin (15-methyl-hexadecanoyl, iso-C17) + Glycerol | cytosol | 2.7.8.- | - | -
Glycerol Kinase | ATP + Glycerol -> ADP + Glycerol 3-phosphate + H+ | cytosol | 2.7.1.30 | WP_002515920.1 or HMPREF9572_RS02885 | -
glycerol-3-phosphate acyltransferase (C18:0) | Glycerol 3-phosphate + Octadecanoyl-ACP (n-C18:0ACP) -> 1-octadecanoyl-sn-glycerol 3-phosphate + acyl carrier protein | cytosol | 2.3.1.15 | - | -
1-octadecanoyl-sn-glycerol 3-phosphate O-acyltransferase (n-C18:0) | 1-octadecanoyl-sn-glycerol 3-phosphate + Octadecanoyl-ACP (n-C18:0ACP) -> acyl carrier protein + 1,2-dioctadecanoyl-sn-glycerol 3-phosphate | cytosol | 2.3.1.51 | WP_002516470.1 or HMPREF9572_RS03235 or WP_002516511.1 or WP_002515236.1 or WP_002515343.1 or HMPREF9572_RS06225 or HMPREF9572_RS09135 | -
Phosphatidate phosphatase (n-C18:0) | H2O + 1,2-dioctadecanoyl-sn-glycerol 3-phosphate -> 1,2-Diacyl-sn-glycerol (dioctadecanoyl, n-C18:0) + phosphate | cytosol | 3.1.3.4 | - | -
diacylglycerol kinase (n-C18:0) | 1,2-Diacyl-sn-glycerol (dioctadecanoyl, n-C18:0) + ATP -> ADP + H+ + 1,2-dioctadecanoyl-sn-glycerol 3-phosphate | cytosol | 2.7.1.107 | WP_002515033.1 or WP_002516137.1 | -
Lysophospholipase L1 (2-acylglycerophosphotidate, n-C18:0) | 1-octadecanoyl-sn-glycerol 3-phosphate + H2O -> Glycerol 3-phosphate + H+ + octadecanoate (n-C18:0) | cytosol | 3.1.1.5 | (HMPREF9572_RS08645 or HMPREF9572_RS07010 or WP_073842121.1 or HMPREF9572_RS07015 or WP_002515422.1) or (HMPREF9572_RS10195 or HMPREF9572_RS10200 or HMPREF9572_RS0111570) | -
anteisoheptadecanoyl-glycerol-3-phosphate O-acyltransferase | fa12coa,Anteiso-C17:0 CoA Anteisoheptadecanoyl-CoA + Glycerol 3-phosphate -> 1-anteisoheptadecanoyl-sn-glycerol 3-phosphate (14-methyl-hexadecanoyl, anteiso-C17) + CoA | cytosol | 2.3.1.15 | - | -
anteisoheptadecanoyl-1-acylglycerol-3-phosphate O-acyltransferase | 1-anteisoheptadecanoyl-sn-glycerol 3-phosphate (14-methyl-hexadecanoyl, anteiso-C17) + fa12coa,Anteiso-C17:0 CoA Anteisoheptadecanoyl-CoA -> CoA + 1,2-dianteisoheptadecanoyl-sn-glycerol 3-phosphate (14-methyl-hexadecanoyl, anteiso-C17) | cytosol | 2.3.1.51 | WP_002516470.1 or HMPREF9572_RS03235 or WP_002515236.1 or WP_002516511.1 or WP_002515343.1 or HMPREF9572_RS06225 or HMPREF9572_RS09135 | -
anteisoheptadecanoyl-phosphatidate cytidylyltransferase | CTP + H+ + 1,2-dianteisoheptadecanoyl-sn-glycerol 3-phosphate (14-methyl-hexadecanoyl, anteiso-C17) -> CDP-1,2-dianteisoheptadecanoylglycerol (14-methyl-hexadecanoyl, anteiso-C17) + Diphosphate | cytosol | 2.7.7.41 | WP_002543449.1 or HMPREF9572_RS07800 | -
anteisoheptadecanoyl-CDPdiacylglycerolsn-glycerol-3-phosphate 3-phosphatidyltransferase | CDP-1,2-dianteisoheptadecanoylglycerol (14-methyl-hexadecanoyl, anteiso-C17) + Glycerol 3-phosphate -> CMP + H+ + Phosphatidylglycerophosphate (14-methyl-hexadecanoyl, anteiso-C17) | cytosol | 2.7.8.5 | WP_002515483.1 or WP_002518986.1 or WP_002513638.1 or HMPREF9572_RS04575 or HMPREF9572_RS04940 or HMPREF9572_RS04570 | -
anteisoheptadecanoyl-Phosphatidylglycerophosphate phosphohydrolase | H2O + Phosphatidylglycerophosphate (14-methyl-hexadecanoyl, anteiso-C17) -> Phosphatidylglycerol (14-methyl-hexadecanoyl, anteiso-C17) + phosphate | cytosol | 3.1.3.27 | - | -
anteisoheptadecanoyl-CDPdiacylglycerol-serine O-phosphatidyltransferase | CDP-1,2-dianteisoheptadecanoylglycerol (14-methyl-hexadecanoyl, anteiso-C17) + L-serine -> CMP + H+ + Phosphatidylserine (14-methyl-hexadecanoyl, anteiso-C17) | cytosol | 2.7.8.8 | - | -
anteisoheptadecanoyl-phosphatidylserine decarboxylase | H+ + Phosphatidylserine (14-methyl-hexadecanoyl, anteiso-C17) -> CO2 + Phosphatidylethanolamine (14-methyl-hexadecanoyl, anteiso-C17) | cytosol | 4.1.1.65 | - | -
anteisoheptadecanoyl-phosphatidic acid phosphatase | H2O + 1,2-dianteisoheptadecanoyl-sn-glycerol 3-phosphate (14-methyl-hexadecanoyl, anteiso-C17) -> 1,2-Dianteisoheptadecanoyl-sn-glycerol + phosphate | cytosol | 3.1.3.4 | - | -
anteisoheptadecanoyl-UDP-glucosyltransferase (monoglucosyl) | 1,2-Dianteisoheptadecanoyl-sn-glycerol + UDPglucose <-> H+ + Monoglucosyl-1,2 dianteisoheptadecanoylglycerol + UDP | cytosol | - | - | -
anteisoheptadecanoyl-UDP-glucosyltransferase (diglucosyl) | Monoglucosyl-1,2 dianteisoheptadecanoylglycerol + UDPglucose <-> Diglucosyl-1,2 dianteisoheptadecanoylglycerol + H+ + UDP | cytosol | - | - | -
anteisoheptadecanoyl-Diacylglycerol kinase | 1,2-Dianteisoheptadecanoyl-sn-glycerol + ATP -> ADP + H+ + 1,2-dianteisoheptadecanoyl-sn-glycerol 3-phosphate (14-methyl-hexadecanoyl, anteiso-C17) | cytosol | 2.7.1.107 | WP_002515033.1 or WP_002516137.1 | -
isoheptadecanoyl-glycerol-3-phosphate O-acyltransferase | Glycerol 3-phosphate + fa11coa, Iso-C17:0 CoA Isoheptadecanoyl-CoA -> 1-isoheptadecanoyl-sn-glycerol 3-phosphate (15-methyl-hexadecanoyl, iso-C17) + CoA | cytosol | 2.3.1.15 | - | -
isoheptadecanoyl-1-acylglycerol-3-phosphate O-acyltransferase | 1-isoheptadecanoyl-sn-glycerol 3-phosphate (15-methyl-hexadecanoyl, iso-C17) + fa11coa, Iso-C17:0 CoA Isoheptadecanoyl-CoA -> CoA + 1,2-diisoheptadecanoyl-sn-glycerol 3-phosphate (15-methyl-hexadecanoyl, iso-C17) | cytosol | 2.3.1.51 | HMPREF9572_RS03235 or WP_002516470.1 or WP_002516511.1 or WP_002515236.1 or WP_002515343.1 or HMPREF9572_RS06225 or HMPREF9572_RS09135 | -
isoheptadecanoyl-phosphatidate cytidylyltransferase | CTP + H+ + 1,2-diisoheptadecanoyl-sn-glycerol 3-phosphate (15-methyl-hexadecanoyl, iso-C17) -> CDP-1,2-diisoheptadecanoylglycerol (15-methyl-hexadecanoyl, iso-C17) + Diphosphate | cytosol | 2.7.7.41 | WP_002543449.1 or HMPREF9572_RS07800 | -
isoheptadecanoyl-CDPdiacylglycerolsn-glycerol-3-phosphate 3-phosphatidyltransferase | CDP-1,2-diisoheptadecanoylglycerol (15-methyl-hexadecanoyl, iso-C17) + Glycerol 3-phosphate -> CMP + H+ + Phosphatidylglycerophosphate (15-methyl-hexadecanoyl, iso-C17) | cytosol | 2.7.8.5 | WP_002513638.1 or WP_002518986.1 or WP_002515483.1 or HMPREF9572_RS04570 or HMPREF9572_RS04575 or HMPREF9572_RS04940 | -
isoheptadecanoyl-Phosphatidylglycerophosphate phosphohydrolase | H2O + Phosphatidylglycerophosphate (15-methyl-hexadecanoyl, iso-C17) -> Phosphatidylglycerol (15-methyl-hexadecanoyl, iso-C17) + phosphate | cytosol | 3.1.3.27 | - | -
isoheptadecanoyl-CDPdiacylglycerol-serine O-phosphatidyltransferase | CDP-1,2-diisoheptadecanoylglycerol (15-methyl-hexadecanoyl, iso-C17) + L-serine -> CMP + H+ + Phosphatidylserine (15-methyl-hexadecanoyl, iso-C17) | cytosol | 2.7.8.8 | - | -
isoheptadecanoyl-phosphatidylserine decarboxylase | H+ + Phosphatidylserine (15-methyl-hexadecanoyl, iso-C17) -> CO2 + Phosphatidylethanolamine (15-methyl-hexadecanoyl, iso-C17) | cytosol | 4.1.1.65 | - | -
isoheptadecanoyl-phosphatidic acid phosphatase | H2O + 1,2-diisoheptadecanoyl-sn-glycerol 3-phosphate (15-methyl-hexadecanoyl, iso-C17) -> 1,2-Diisoheptadecanoyl-sn-glycerol + phosphate | cytosol | 3.1.3.4 | - | -
isoheptadecanoyl-Diacylglycerol kinase | 1,2-Diisoheptadecanoyl-sn-glycerol + ATP -> ADP + H+ + 1,2-diisoheptadecanoyl-sn-glycerol 3-phosphate (15-methyl-hexadecanoyl, iso-C17) | cytosol | 2.7.1.107 | WP_002516137.1 or WP_002515033.1 | -
glycerol-3-phosphate cytidylyltransferase | CTP + Glycerol 3-phosphate + H+ -> CDPglycerol + Diphosphate | cytosol | 2.7.7.39 | - | -
Glycerol-3-Phosphate Dehydrogenase (NAD) | Glycerol 3-phosphate + NAD+ <-> Dihydroxyacetone phosphate + H+ + NADH | cytosol | 1.1.1.94 | - | -
Alkaline Phosphatase | Dihydroxyacetone phosphate + H2O -> glycerone + phosphate | cytosol | 3.1.3.1 | WP_002515940.1 or WP_002515873.1 or WP_002515785.1 or WP_002513310.1 | -
dihydroxyacetone kinase | ATP + glycerone -> ADP + Dihydroxyacetone phosphate + H+ | cytosol | 2.7.1.29 | HMPREF9572_RS06870 | -
glycerol-3-phosphate dehydrogenase (ubiquinone-8) | Glycerol 3-phosphate + Ubiquinone-8 -> Dihydroxyacetone phosphate + Ubiquinol-8 | cytosol | 1.1.99.5 | WP_002516474.1 | -
glycerol-3-phosphate dehydrogenase (menaquinone-8) | Glycerol 3-phosphate + Menaquinone 8 -> Dihydroxyacetone phosphate + Menaquinol 8 | cytosol | 1.1.99.5 | HMPREF9572_RS09075 and (WP_002516442.1 or HMPREF9572_RS09080) | -
glycerol-3-phosphate dehydrogenase (demethylmenaquinone-8) | 2-Demethylmenaquinone 8 + Glycerol 3-phosphate -> 2-Demethylmenaquinol 8 + Dihydroxyacetone phosphate | cytosol | 1.1.99.5 | HMPREF9572_RS09075 and (HMPREF9572_RS09080 or WP_002516442.1) | -
glycerol 3 phosphate dehydrogenase FAD irreversible | FAD + Glycerol 3-phosphate -> Dihydroxyacetone phosphate + FADH2 | cytosol | - | (WP_002516442.1 or HMPREF9572_RS09080) or HMPREF9572_RS09075 or WP_002516474.1 | -
Phosphatidylglycerol synthase (n-C12:0) | CDP-1,2-didodecanoylglycerol + Glycerol 3-phosphate -> CMP + H+ + Phosphatidylglycerophosphate (didodecanoyl, n-C12:0) | cytosol | 2.7.8.5 | HMPREF9572_RS04940 or HMPREF9572_RS04575 or HMPREF9572_RS04570 or WP_002518986.1 or WP_002513638.1 or WP_002515483.1 | -
Phosphatidylglycerol synthase (n-C14:1) | CDP-1,2-ditetradec-7-enoylglycerol + Glycerol 3-phosphate -> CMP + H+ + Phosphatidylglycerophosphate (ditetradec-7-enoyl, n-C14:1) | cytosol | 2.7.8.5 | HMPREF9572_RS04940 or HMPREF9572_RS04575 or HMPREF9572_RS04570 or WP_002518986.1 or WP_002513638.1 or WP_002515483.1 | -
Phosphatidylglycerol synthase (n-C16:0) | CDP-1,2-dihexadecanoylglycerol + Glycerol 3-phosphate -> CMP + H+ + Phosphatidylglycerophosphate (dihexadecanoyl, n-C16:0) | cytosol | 2.7.8.5 | HMPREF9572_RS04570 or HMPREF9572_RS04575 or HMPREF9572_RS04940 or WP_002518986.1 or WP_002513638.1 or WP_002515483.1 | -
Phosphatidylglycerol synthase (n-C16:1) | CDP-1,2-dihexadec-9-enoylglycerol + Glycerol 3-phosphate -> CMP + H+ + Phosphatidylglycerophosphate (dihexadec-9-enoyl, n-C16:1) | cytosol | 2.7.8.5 | WP_002515483.1 or WP_002518986.1 or WP_002513638.1 or HMPREF9572_RS04575 or HMPREF9572_RS04940 or HMPREF9572_RS04570 | -
Phosphatidylglycerol synthase (n-C18:1) | CDP-1,2-dioctadec-11-enoylglycerol + Glycerol 3-phosphate -> CMP + H+ + Phosphatidylglycerophosphate (dioctadec-11-enoyl, n-C18:1) | cytosol | 2.7.8.5 | WP_002515483.1 or WP_002518986.1 or WP_002513638.1 or HMPREF9572_RS04570 or HMPREF9572_RS04575 or HMPREF9572_RS04940 | -
anteisopentadecanoyl-CDPdiacylglycerolsn-glycerol-3-phosphate 3-phosphatidyltransferase | CDP-1,2-dianteisopentadecanoylglycerol (12-methyl-tetradecanoyl, anteiso-C15) + Glycerol 3-phosphate -> CMP + H+ + Phosphatidylglycerophosphate (12-methyl-tetradecanoyl, anteiso-C15) | cytosol | 2.7.8.5 | WP_002513638.1 or WP_002518986.1 or WP_002515483.1 or HMPREF9572_RS04570 or HMPREF9572_RS04575 or HMPREF9572_RS04940 | -
isotetradecanoyl-CDPdiacylglycerolsn-glycerol-3-phosphate 3-phosphatidyltransferase | CDP-1,2-diisotetradecanoylglycerol (12-methyl-tridecanoyl, iso-C14) + Glycerol 3-phosphate -> CMP + H+ + Phosphatidylglycerophosphate (12-methyltridecanoyl, iso-C14) | cytosol | 2.7.8.5 | WP_002513638.1 or WP_002518986.1 or WP_002515483.1 or HMPREF9572_RS04570 or HMPREF9572_RS04575 or HMPREF9572_RS04940 | -
isopentadecanoyl-CDPdiacylglycerolsn-glycerol-3-phosphate 3-phosphatidyltransferase | CDP-1,2-diisopentadecanoylglycerol (13-methyl-tetradecanoyl, iso-C15) + Glycerol 3-phosphate -> CMP + H+ + Phosphatidylglycerophosphate (13-methyltetradecanoyl, iso-C15) | cytosol | 2.7.8.5 | WP_002518986.1 or WP_002513638.1 or WP_002515483.1 or HMPREF9572_RS04575 or HMPREF9572_RS04940 or HMPREF9572_RS04570 | -
isohexadecanoyl-CDPdiacylglycerolsn-glycerol-3-phosphate 3-phosphatidyltransferase | CDP-1,2-diisohexadecanoylglycerol (14-methyl-pentadecanoyl, iso-C16) + Glycerol 3-phosphate -> CMP + H+ + Phosphatidylglycerophosphate (14-methylpentadecanoyl, iso-C16) | cytosol | 2.7.8.5 | HMPREF9572_RS04575 or HMPREF9572_RS04940 or HMPREF9572_RS04570 or WP_002515483.1 or WP_002518986.1 or WP_002513638.1 | -
Phosphatidylserine syntase (n-C18:0) | CDP-1,2-dioctadecanoylglycerol + L-serine -> CMP + H+ + phosphatidylserine (dioctadecanoyl, n-C18:0) | cytosol | 2.7.8.8 | - | -
Phosphatidylserine decarboxylase (n-C18:0) | H+ + phosphatidylserine (dioctadecanoyl, n-C18:0) -> CO2 + phosphatidylethanolamine (dioctadecanoyl, n-C18:0) | cytosol | 4.1.1.65 | - | -
palmitoyl-1-acylglycerol-3-phosphate O-acyltransferase | 1-hexadecanoyl-sn-glycerol 3-phosphate + Palmitoyl-CoA (n-C16:0CoA) -> CoA + 1,2-dihexadecanoyl-sn-glycerol 3-phosphate | cytosol | 2.3.1.51 | HMPREF9572_RS03235 or WP_002516470.1 or WP_002516511.1 or WP_002515236.1 or WP_002515343.1 or HMPREF9572_RS06225 or HMPREF9572_RS09135 | -
CDP-diacylglycerol synthetase (n-C16:0) | CTP + H+ + 1,2-dihexadecanoyl-sn-glycerol 3-phosphate -> CDP-1,2-dihexadecanoylglycerol + Diphosphate | cytosol | 2.7.7.41 | HMPREF9572_RS07800 or WP_002543449.1 | -
isotetradecanoyl-1-acylglycerol-3-phosphate O-acyltransferase | 1-isotetradecanoyl-sn-glycerol 3-phosphate (12-methyl-tridecanoyl, iso-C14) + fa1coa,Iso-C14:0 CoA Isotetradecanoyl-CoA -> CoA + H+ + 1,2-diisotetradecanoyl-sn-glycerol 3-phosphate (12-methyl-tridecanoyl, iso-C14) | cytosol | 2.3.1.51 | WP_002515343.1 or HMPREF9572_RS09135 or HMPREF9572_RS06225 or HMPREF9572_RS03235 or WP_002516470.1 or WP_002515236.1 or WP_002516511.1 | -
isotetradecanoyl-phosphatidate cytidylyltransferase | CTP + H+ + 1,2-diisotetradecanoyl-sn-glycerol 3-phosphate (12-methyl-tridecanoyl, iso-C14) -> CDP-1,2-diisotetradecanoylglycerol (12-methyl-tridecanoyl, iso-C14) + Diphosphate | cytosol | 2.7.7.41 | WP_002543449.1 or HMPREF9572_RS07800 | -
isopentadecanoyl-1-acylglycerol-3-phosphate O-acyltransferase | 1-isopentadecanoyl-sn-glycerol 3-phosphate (13-methyl-tetradecanoyl, iso-C15) + fa3coa,Iso-C15:0 CoA Isopentadecanoyl-CoA -> CoA + H+ + 1,2-diisopentadecanoyl-sn-glycerol 3-phosphate (13-methyl-tetradecanoyl, iso-C15) | cytosol | 2.3.1.51 | HMPREF9572_RS06225 or HMPREF9572_RS09135 or WP_002515343.1 or WP_002515236.1 or WP_002516511.1 or WP_002516470.1 or HMPREF9572_RS03235 | -
isopentadecanoyl-phosphatidate cytidylyltransferase | CTP + H+ + 1,2-diisopentadecanoyl-sn-glycerol 3-phosphate (13-methyl-tetradecanoyl, iso-C15) -> CDP-1,2-diisopentadecanoylglycerol (13-methyl-tetradecanoyl, iso-C15) + Diphosphate | cytosol | 2.7.7.41 | WP_002543449.1 or HMPREF9572_RS07800 | -
isohexadecanoyl-1-acylglycerol-3-phosphate O-acyltransferase | 1-isohexadecanoyl-sn-glycerol 3-phosphate (14-methyl-pentadecanoyl, iso-C16) + fa6coa,Iso-C16:0 CoA Isohexadecanoyl-CoA -> CoA + H+ + 1,2-diisohexadecanoyl-sn-glycerol 3-phosphate (14-methyl-pentadecanoyl, iso-C16) | cytosol | 2.3.1.51 | WP_002515236.1 or WP_002516511.1 or HMPREF9572_RS03235 or WP_002516470.1 or HMPREF9572_RS09135 or HMPREF9572_RS06225 or WP_002515343.1 | -
isohexadecanoyl-phosphatidate cytidylyltransferase | CTP + H+ + 1,2-diisohexadecanoyl-sn-glycerol 3-phosphate (14-methyl-pentadecanoyl, iso-C16) -> CDP-1,2-diisohexadecanoylglycerol (14-methyl-pentadecanoyl, iso-C16) + Diphosphate | cytosol | 2.7.7.41 | WP_002543449.1 or HMPREF9572_RS07800 | -
anteisopentadecanoyl-1-acylglycerol-3-phosphate O-acyltransferase | 1-anteisopentadecanoyl-sn-glycerol 3-phosphate (12-methyl-tetradecanoyl, anteiso-C15) + fa4coa,Anteiso-C15:0 CoA Anteisopentadecanoyl-CoA -> CoA + H+ + 1,2-dianteisopentadecanoyl-sn-glycerol 3-phosphate (12-methyl-tetradecanoyl, anteiso-C15) | cytosol | 2.3.1.51 | WP_002516511.1 or WP_002515236.1 or WP_002516470.1 or HMPREF9572_RS03235 or HMPREF9572_RS06225 or HMPREF9572_RS09135 or WP_002515343.1 | -
anteisopentadecanoyl-phosphatidate cytidylyltransferase | CTP + H+ + 1,2-dianteisopentadecanoyl-sn-glycerol 3-phosphate (12-methyl-tetradecanoyl, anteiso-C15) -> CDP-1,2-dianteisopentadecanoylglycerol (12-methyl-tetradecanoyl, anteiso-C15) + Diphosphate | cytosol | 2.7.7.41 | WP_002543449.1 or HMPREF9572_RS07800 | -
CDP-diacylglycerol synthetase (n-C12:0) | CTP + H+ + 1,2-didodecanoyl-sn-glycerol 3-phosphate -> CDP-1,2-didodecanoylglycerol + Diphosphate | cytosol | 2.7.7.41 | HMPREF9572_RS07800 or WP_002543449.1 | -
1-tetradecanoyl-sn-glycerol 3-phosphate O-acyltransferase (n-C14:0) | 1-tetradecanoyl-sn-glycerol 3-phosphate + Myristoyl-ACP (n-C14:0ACP) -> acyl carrier protein + 1,2-ditetradecanoyl-sn-glycerol 3-phosphate | cytosol | 2.3.1.51 | WP_002515236.1 or WP_002516511.1 or HMPREF9572_RS03235 or WP_002516470.1 or HMPREF9572_RS06225 or HMPREF9572_RS09135 or WP_002515343.1 | -
1-tetradec-7-enoyl-sn-glycerol 3-phosphate O-acyltransferase (n-C14:1) | 1-tetradec-7-enoyl-sn-glycerol 3-phosphate + cis-tetradec-7-enoyl-[acyl-carrier protein] (n-C14:1) -> acyl carrier protein + 1,2-ditetradec-7-enoyl-sn-glycerol 3-phosphate | cytosol | 2.3.1.51 | HMPREF9572_RS03235 or WP_002516470.1 or WP_002515236.1 or WP_002516511.1 or WP_002515343.1 or HMPREF9572_RS06225 or HMPREF9572_RS09135 | -

Subsystem: Glycerophospholipid metabolism